beta-Alanine metabolism in Synechococcus sp. (strain CC9605)
Subsystem of Path2Models BMID000000140569, a genome-scale metabolic model of Synechococcus sp. (strain CC9605). It holds 4 reactions and 3 genes.
The model assigns no subsystems; reactions are grouped by the KEGG pathway of their KEGG reaction, so a group may be only a fragment of its pathway. Arrows are two-way because the pipeline did not curate directions.

reaction | equation | compartment | EC | gene rule | PMID
MNXR337_i: 4-aminobutanal:NAD+ 1-oxidoreductase | H2O + 4-ammoniobutanal + NAD(+) ⇌ 2 H(+) + NADH(2-) + 4-aminobutanoate | intracellular | 1.2.1.-, 1.2.1.19, 1.2.1.3 | Syncc9605_0497 | -
MNXR938_i: 3-aminopropanal:NAD+ oxidoreductase | H2O + 3-ammoniopropanal + NAD(+) ⇌ 2 H(+) + NADH(2-) + beta-alanine zwitterion | intracellular | 1.2.1.-, 1.2.1.19, 1.2.1.3, 1.2.1.5, 1.2.1.8 | Syncc9605_0497 | -
MNXR4088_i: (R)-Pantoate:beta-alanine ligase (AMP-forming) | H(+) + diphosphate(3-) + AMP + (R)-pantothenate ⇌ beta-alanine zwitterion + ATP + (R)-pantoate | intracellular | 6.3.2.1 | Syncc9605_0416 | -
MNXR4895_i: S-adenosylmethioninamine:spermidine 3-aminopropyltransferase | H(+) + 5'-S-methyl-5'-thioadenosine + spermine(4+) ⇌ spermidine(3+) + S-adenosylmethioninaminium | intracellular | 2.5.1.16, 2.5.1.22 | Syncc9605_2590 | -